One subsystem of SRR9206028.asm1 (Gibbons-Lab/2021_microbiome_course_data), a genome-scale metabolic model of an organism or community that the file does not name: 6 reactions and 4 genes.
The model file names no subsystems; reactions are grouped by the subsystem or pathway that their identifiers have in BiGG, VMH, KEGG or MetaCyc, so a group may be only a fragment of its pathway.

1. DACL
   4-aminobenzoate-glutamate + H2O + H+ <=> 4-Aminobenzoate + D-Glutamate  (cytosol)

2. Dihydropteroate synthase
   2 Amino 4 hydroxy 6 hydroxymethyl 7 8 dihydropteridine + 4-Aminobenzoate => Dihydropteroate + H2O  (cytosol)
   Genes: k141_115_294
   MetaNetX MNXR142732

3. Dihydrofolate:NAD+ oxidoreductase, EC 1.5.1.3
   Folate + H+ + NADH => 7,8-Dihydrofolate + NAD+  (cytosol)
   Genes: k141_48_105
   KEGG R02235; MetaNetX MNXR97399

4. Dihydroneopterin aldolase
   Dihydroneopterin => 2 Amino 4 hydroxy 6 hydroxymethyl 7 8 dihydropteridine + Glycolaldehyde  (cytosol)
   Genes: k141_110_176 or k141_98_116
   MetaNetX MNXR138235

5. 5,6,7,8-Tetrahydrofolate:NAD+ oxidoreductase, EC 1.5.1.3
   Folate + 2 H+ + 2 NADH => 2 NAD+ + 5,6,7,8-Tetrahydrofolate  (cytosol)
   Genes: k141_48_105
   KEGG R00937; MetaNetX MNXR104809

6. 5,6,7,8-Tetrahydrofolate:NADP+ oxidoreductase, EC 1.5.1.3
   Folate + 2 H+ + 2 NADPH => 2 NADP+ + 5,6,7,8-Tetrahydrofolate  (cytosol)
   Genes: k141_48_105
   KEGG R00940; MetaNetX MNXR104810

Subsystem: Folate biosynthesis